One subsystem of Result_Arabidopsis_CoreModel (ankueken/SCC), a genome-scale metabolic model of Arabidopsis thaliana: 7 reactions and 10 genes.

reaction | equation | compartment | EC | gene rule | PMID
DAHP synthase | H2O, water + Erythrose 4-phosphate + Phosphoenolpyruvate → Orthophosphate + 3-Deoxy-D-arabino-heptulosonate-7-phosphate | chloroplast | 2.5.1.54 | AT1G22410 or DHS1 or DHS2 | -
DHQ synthase | 3-Deoxy-D-arabino-heptulosonate-7-phosphate → Orthophosphate + 3-Dehydroquinate | chloroplast | 4.2.3.4 | AT5G66120 | -
DHQ dehydratase | 3-Dehydroquinate → H2O, water + 3-Dehydroshikimate | chloroplast | 4.2.1.10 | MEE32 | -
SA dehydrogenase | H+, proton + Nicotinamide adenine dinucleotide phosphate - reduced + 3-Dehydroshikimate → Nicotinamide adenine dinucleotide phosphate + Shikimate | chloroplast | 1.1.1.25 | MEE32 | -
SA kinase | Adenosine triphosphate + Shikimate → H+, proton + Adenosine diphosphate + Shikimate 3-phosphate | chloroplast | 2.7.1.71 | SK1 or SK2 | -
EPSP synthase | Phosphoenolpyruvate + Shikimate 3-phosphate → Orthophosphate + 5-Enolpyruvyl-shikimate-3-phosphate | chloroplast | 2.5.1.19 | AT2G45300 or AT1G48860 | -
CHR synthase | 5-Enolpyruvyl-shikimate-3-phosphate → Orthophosphate + Chorismate | chloroplast | 4.2.3.5 | EMB1144 | -

Genes: AT1G22410, DHS1, DHS2, AT5G66120, MEE32, SK1, SK2, AT2G45300, AT1G48860, EMB1144

Subsystem: Shikimate pathway